AGORA2 Acinetobacter baumannii AB 1766 8: Vitamin B6 metabolism
Organism: Acinetobacter baumannii AB 1766 8
10 reactions and 9 genes.

1. Erythrose 4-phosphate dehydrogenase, EC 1.2.1.72
   D-Erythrose 4-phosphate + H2O + NAD+ ⇌ 4-Phospho-D-erythronate + 2 H+ + NADH  (cytosol)
   Genes: 1221251.3.3128.peg

2. Erythronate 4-phosphate (4per) dehydrogenase, EC 1.1.1.290
   4-Phospho-D-erythronate + NAD+ ⇌ H+ + NADH + 2-Oxo-3-hydroxy-4-phosphobutanoate  (cytosol)
   Genes: 1221251.3.1776_4.peg or 1221251.3.2010_3.peg

3. O-Phospho-4-hydroxy-L-threonine:2-oxoglutarate aminotransferase, EC 2.6.1.52
   L-glutamate + 2-Oxo-3-hydroxy-4-phosphobutanoate ⇌ 2-Oxoglutarate + O-Phospho-4-hydroxy-L-threonine  (cytosol)
   Genes: 1221251.3.1987.peg

4. 4-Hydroxy-L-threonine synthase, EC 4.2.3.1
   H2O + O-Phospho-4-hydroxy-L-threonine → 4-Hydroxy-L-threonine + phosphate  (cytosol)
   Genes: B747_RS0103075

5. NAD-dependent threonine 4-phosphate dehydrogenase, EC 1.1.1.262
   NAD+ + O-Phospho-4-hydroxy-L-threonine ⇌ 2-Amino-3-oxo-4-phosphonooxybutyrate + H+ + NADH  (cytosol)
   Genes: 1221251.3.2778_6.peg

6. pyridoxine 5-phosphate synthase, EC 2.6.99.2
   3-Amino-2-oxopropyl phosphate + 1-deoxy-D-xylulose 5-phosphate → 2 H2O + H+ + Pyridoxine 5-phosphate + phosphate  (cytosol)
   Genes: 1221251.3.1918.peg

7. Pyridoxine 5-Phosphate Oxidase, EC 1.4.3.5
   O2 + Pyridoxine 5-phosphate → Hydrogen peroxide + Pyridoxal 5-phosphate  (cytosol)
   Genes: 1221251.3.1531.peg

8. pyridoxine 5-phosphate oxidase (anaerboic, EC 1.4.3.5
   NAD+ + Pyridoxine 5-phosphate → H+ + NADH + Pyridoxal 5-phosphate  (cytosol)

9. Pyridoxine biosynthesis glutamine amidotransferase, EC 2.4.2.-
   Glyceraldehyde 3-phosphate + L-glutamine + D-ribulose 5-phosphate(2-) → L-glutamate + 3 H2O + H+ + phosphate + Pyridoxal 5-phosphate  (cytosol)

10. Pyridoxamine 5-Phosphate Oxidase, EC 1.4.3.5
   H2O + O2 + Pyridoxamine 5-phosphate → Hydrogen peroxide + Ammonium + Pyridoxal 5-phosphate  (cytosol)
   Genes: B747_RS0108105

Genes: B747_RS0103075, 1221251.3.3128.peg, 1221251.3.1987.peg, 1221251.3.1531.peg, 1221251.3.1918.peg, 1221251.3.1776_4.peg, 1221251.3.2010_3.peg, 1221251.3.2778_6.peg, B747_RS0108105